Ricinus_communis_SEED_model (dengxiao01/model_contorl): Exchange and demand reactions
Organism: Ricinus communis
18 reactions.

Boundary reactions, mitochondria_0, both ways: S-Adenosyl-4-methylthio-2-oxobutanoate; S-Adenosyl-4-methylthio-2-oxobutanoate.

Boundary reactions, extracellular_0, both ways: K+; Sulfate; H2O; CO2; O2; Urea; H+; Cl-; Nitrite; Nitrate; Phosphate; Sucrose; NH3; CO; hn.

Boundary reactions, cytosol_0, both ways: Biomass.